Cardiolipin Biosynthesis CL(18:1(9Z)/18:1(9Z)/20:2(11Z,14Z)/14:0) (SMP0652822)

Organism: Rattus norvegicus
Category: Metabolite Pathway / Metabolic
Propagated by homology from SMP0214666

Description:
Cardiolipin (CL) is an important component of the inner mitochondrial membrane where it constitutes about 20% of the total lipid composition. It is essential for the optimal function of numerous enzymes that are involved in mitochondrial energy metabolism (Wikipedia). Cardiolipin biosynthesis occurs mainly in the mitochondria, but there also exists an alternative synthesis route for CDP-diacylglycerol that takes place in the endoplasmic reticulum. This second route may supplement this pathway. All membrane-localized enzymes are coloured dark green in the image. First, dihydroxyacetone phosphate (or glycerone phosphate) from glycolysis is used by the cytosolic enzyme glycerol-3-phosphate dehydrogenase [NAD(+)] to synthesize sn-glycerol 3-phosphate. Second, the mitochondrial outer membrane enzyme glycerol-3-phosphate acyltransferase esterifies an acyl-group to the sn-1 position of sn-glycerol 3-phosphate to form 1-acyl-sn-glycerol 3-phosphate (lysophosphatidic acid or LPA). Third, the enzyme 1-acyl-sn-glycerol-3-phosphate acyltransferase converts LPA into phosphatidic acid (PA or 1,2-diacyl-sn-glycerol 3-phosphate) by esterifying an acyl-group to the sn-2 position of the glycerol backbone. PA is then transferred to the inner mitochondrial membrane to continue cardiolipin synthesis. Fourth, magnesium-dependent phosphatidate cytidylyltransferase catalyzes the conversion of PA into CDP-diacylglycerol. Fifth, CDP-diacylglycerol--glycerol-3-phosphate 3-phosphatidyltransferase synthesizes phosphatidylglycerophosphate (PGP). Sixth, phosphatidylglycerophosphatase and protein-tyrosine phosphatase dephosphorylates PGP to form phosphatidylglycerol (PG). Last, cardiolipin synthase catalyzes the synthesis of cardiolipin by transferring a phosphatidyl group from a second CDP-diacylglycerol to PG. It requires a divalent metal cation cofactor.

References:
PMID 15057822, PMID 22673903, PMID 15489334, PMID 15632090